L-glutamine biosynthesis III in an organism or community that the file does not name
Subsystem of R_gnavus (DriesClose/Validation-PaRMMoSaHN), a genome-scale metabolic model of an organism or community that the file does not name. It holds 19 reactions and 6 genes.

1. ATP:pyruvate,phosphate phosphotransferase, EC 2.7.9.1
   Phosphate + Pyruvate + ATP => PPi + 2 H+ + AMP + Phosphoenolpyruvate  (cytosol)
   Genes: BPNJPA_04575
   KEGG R00206; MetaNetX MNXR103107

2. phosphate:oxaloacetate carboxy-lyase (adding phosphate;phosphoenolpyruvate-forming), EC 4.1.1.31
   H2O + CO2 + Phosphoenolpyruvate => Phosphate + H+ + Oxaloacetate  (cytosol)
   KEGG R00345; MetaNetX MNXR103096

3. acetyl-CoA:oxaloacetate C-acetyltransferase (thioester-hydrolysing), EC 2.3.3.3, 2.3.3.16, 2.3.3.1, 4.1.3.7
   H2O + Acetyl-CoA + Oxaloacetate => H+ + CoA + Citrate  (cytosol)
   Genes: BPNJPA_09110
   KEGG R00351; MetaNetX MNXR96920

4. citrate hydroxymutase, EC 4.2.1.3, 4.2.1.4
   Citrate <=> Isocitrate  (cytosol)
   Genes: BPNJPA_03405
   KEGG R01324; MetaNetX MNXR95384

5. Isocitrate:NADP+ oxidoreductase (decarboxylating), EC 1.1.1.42
   NADP + Isocitrate => CO2 + 2-Oxoglutarate + NADPH  (cytosol)
   Genes: BPNJPA_09100
   KEGG R00267; MetaNetX MNXR100781

6. L-Glutamate:ferredoxin oxidoreductase (transaminating), EC 1.4.7.1
   2 H+ + 2-Oxoglutarate + L-Glutamine + 2 Reducedferredoxin => 2 L-Glutamate + 2 Oxidizedferredoxin  (cytosol)
   Genes: BPNJPA_12850

7. Isocitrate:NAD+ oxidoreductase (decarboxylating), EC 1.1.1.87, 1.1.1.286
   NAD + Isocitrate => CO2 + NADH + 2-Oxoglutarate  (cytosol)
   Genes: BPNJPA_09135
   KEGG R00709; MetaNetX MNXR100782

8. Isocitrate:NADP+ oxidoreductase (decarboxylating), EC 1.1.1.42
   NADP + Isocitrate <=> H+ + NADPH + Oxalosuccinate  (cytosol)
   Genes: BPNJPA_09100
   KEGG R01899; MetaNetX MNXR105340

9. oxalosuccinate carboxy-lyase (2-oxoglutarate-forming), EC 1.1.1.42
   H+ + Oxalosuccinate => CO2 + 2-Oxoglutarate  (cytosol)
   Genes: BPNJPA_09100
   KEGG R00268; MetaNetX MNXR105305

10. Isocitrate:NADP+ oxidoreductase, EC 1.1.1.42
   NADP + D-threo-Isocitric acid <=> H+ + NADPH + Oxalosuccinate  (cytosol)
   Genes: BPNJPA_09100

11. Isocitrate:NADP+ oxidoreductase, EC 1.1.1.42
   NADP + D-erythro-Isocitric acid <=> H+ + NADPH + Oxalosuccinate  (cytosol)
   Genes: BPNJPA_09100

12. isocitrate hydro-lyase (cis-aconitate-forming), EC 4.2.1.3, 4.2.1.4
   Isocitrate <=> H2O + cis-Aconitate  (cytosol)
   Genes: BPNJPA_03405
   KEGG R01900; MetaNetX MNXR95387

13. citrate hydro-lyase (cis-aconitate-forming), EC 4.2.1.3, 4.2.1.4
   Citrate <=> H2O + cis-Aconitate  (cytosol)
   Genes: BPNJPA_03405
   KEGG R01325; MetaNetX MNXR95386

14. isocitrate hydro-lyase (cis-aconitate-forming), EC 4.2.1.3, 4.2.1.4
   D-threo-Isocitric acid <=> H2O + cis-Aconitate  (cytosol)
   Genes: BPNJPA_03405

15. isocitrate hydro-lyase (cis-aconitate-forming), EC 4.2.1.3, 4.2.1.4
   D-erythro-Isocitric acid <=> H2O + cis-Aconitate  (cytosol)
   Genes: BPNJPA_03405

16. citrate hydroxymutase, EC 4.2.1.3, 4.2.1.4
   Citrate <=> D-threo-Isocitric acid  (cytosol)
   Genes: BPNJPA_03405

17. Isocitrate:NADP+ oxidoreductase (decarboxylating), EC 1.1.1.42
   NADP + D-threo-Isocitric acid => CO2 + 2-Oxoglutarate + NADPH  (cytosol)
   Genes: BPNJPA_09100

18. citrate hydroxymutase, EC 4.2.1.3, 4.2.1.4
   Citrate <=> D-erythro-Isocitric acid  (cytosol)
   Genes: BPNJPA_03405

19. Isocitrate:NADP+ oxidoreductase (decarboxylating), EC 1.1.1.42
   NADP + D-erythro-Isocitric acid => CO2 + 2-Oxoglutarate + NADPH  (cytosol)
   Genes: BPNJPA_09100

Genes: BPNJPA_04575, BPNJPA_09100, BPNJPA_09110, BPNJPA_09135, BPNJPA_03405, BPNJPA_12850